AGORA2 Escherichia coli KTE63: Thiamine metabolism
Organism: Escherichia coli KTE63
15 reactions and 22 genes.

1. 4-amino-5-hydroxymethyl-2-methylpyrimidine synthetase (AHMMPS)
   5-amino-1-(5-phospho-D-ribosyl)imidazole + H2O → 4-Amino-5-hydroxymethyl-2-methylpyrimidine + glycolaldehyde + 0.5 O2 + phosphate  (cytosol)
   Genes: A1SY_RS22350

2. hydroxymethylpyrimidine kinase (ATP) (HMPK1), EC 2.7.1.49
   4-Amino-5-hydroxymethyl-2-methylpyrimidine + ATP → 4-Amino-2-methyl-5-phosphomethylpyrimidine + ADP + H+  (cytosol)
   Genes: A1SY_RS09080

3. phosphomethylpyrimidine kinase (PMPK), EC 2.7.4.7
   4-Amino-2-methyl-5-phosphomethylpyrimidine + ATP → 2-Methyl-4-amino-5-hydroxymethylpyrimidine diphosphate + ADP  (cytosol)
   Genes: 1182670.3.2991_18.peg

4. thiamine-phosphate diphosphorylase (TMPPP), EC 2.5.1.3
   2-Methyl-4-amino-5-hydroxymethylpyrimidine diphosphate + 4-Methyl-5-(2-phosphoethyl)-thiazole + H+ → Diphosphate + Thiamin monophosphate  (cytosol)
   Genes: A1SY_RS22355

5. Thiamin Phosphatase (THMP), EC 3.1.3.1, 3.1.3.100, 3.1.3.2
   H2O + Thiamin monophosphate → phosphate + Thiamin  (cytosol)
   Genes: WP_001298457.1

6. thiamine kinase (TMK), EC 2.7.1.89
   ATP + Thiamin → ADP + H+ + Thiamin monophosphate  (cytosol)
   Genes: A1SY_RS14405 or WP_001116601.1

7. thiamine-phosphate kinase (TMPK), EC 2.7.4.16
   ATP + Thiamin monophosphate → ADP + Thiamine diphosphate  (cytosol)
   Genes: WP_000742109.1 or A1SY_RS17615

8. Thiamine-phosphate diphosphorylase (TMPPP_1)
   2-Methyl-4-amino-5-hydroxymethylpyrimidine diphosphate + 4-Methyl-5-[2-(phosphonooxy)ethyl]-1,3-thiazole-2-carboxylate + 2 H+ ⇌ CO2 + Diphosphate + Thiamin monophosphate  (cytosol)
   Genes: 1182670.3.144_5.peg

9. thiaminase (TMN), EC 3.5.99.2
   H2O + Thiamin → 4-Amino-5-hydroxymethyl-2-methylpyrimidine + 4-Methyl-5-(2-hydroxyethyl)-thiazole + H+  (cytosol)
   Genes: WP_001237080.1 or WP_000766877.1 or A1SY_RS16570

10. hydroxyethylthiazole kinase (HETZK), EC 2.7.1.50
   4-Methyl-5-(2-hydroxyethyl)-thiazole + ATP → 4-Methyl-5-(2-phosphoethyl)-thiazole + ADP + H+  (cytosol)
   Genes: A1SY_RS09075 or WP_001195613.1

11. 4-amino-2-methyl-5-phosphomethylpyrimidine synthetase (AMPMS2)
   5-amino-1-(5-phospho-D-ribosyl)imidazole + H2O + NAD+ → 4-Amino-2-methyl-5-phosphomethylpyrimidine + 2 Formate + 3 H+ + NADH  (cytosol)

12. 4-amino-2-methyl-5-phosphomethylpyrimidine synthetase (AMPMS3)
   5-amino-1-(5-phospho-D-ribosyl)imidazole + S-Adenosyl-L-methionine → 4-Amino-2-methyl-5-phosphomethylpyrimidine + carbon monoxide + 5-Deoxyadenosine + Formate + 2 H+ + L-methionine  (cytosol)
   Genes: 1182670.3.145_16.peg

13. tRNA uracil 4-sulfurtransferase (THII)
   Adenylyl-[ThiS protein] + S-sulfanylcysteine-[IscS protein] + NADPH ⇌ AMP + HS-[IscS protein] + NADP+ + Thiocarboxy-[ThiS protein]  (cytosol)
   Genes: 1182670.3.1192_15.peg

14. Thiazole synthase (DXYTST)
   1-deoxy-D-xylulose 5-phosphate + Iminoglycine + Thiocarboxy-[ThiS protein] ⇌ 2-[(2R,5Z)-2-Carboxy-4-methylthiazol-5(2H)-ylidene]ethyl phosphate + 2 H2O + H+ + [ThiS protein]  (cytosol)
   Genes: 1182670.3.141.peg

15. thiazole phosphate synthesis (THZPSN)
   ATP + L-cysteine + 1-deoxy-D-xylulose 5-phosphate + L-tyrosine → 4-Hydroxy-benzyl alcohol + 4-Methyl-5-(2-phosphoethyl)-thiazole + L-alanine + AMP + CO2 + H2O + H+ + Diphosphate  (cytosol)
   Genes: unknown gene and (WP_001166248.1 or A1SY_RS22365) and unknown gene and A1SY_RS22360 and unknown gene and A1SY_RS22370